AGORA2 Acinetobacter baumannii Canada BC 5: Lipopolysaccharide biosynthesis
Organism: Acinetobacter baumannii Canada BC 5
30 reactions and 11 genes.

- D-Arabinose 5-phosphate + Water + Phosphoenolpyruvate ⇌ 3-Deoxy-D-manno-octulosonate 8-phosphate + hydrogenphosphate in the cytosol. 3-deoxy-D-manno-octulosonic-acid 8-phosphate synthease, reversible (EC 2.5.1.55), encoded by ACINBC5_RS12410.
- Water + 3-Deoxy-D-manno-octulosonate 8-phosphate → 3-Deoxy-D-manno-2-octulosonate + hydrogenphosphate in the cytosol. 3-deoxy-manno-octulosonate-8-phosphatase (EC 3.1.3.45), encoded by ACINBC5_RS08875.
- CTP + 3-Deoxy-D-manno-2-octulosonate → CMP-3-deoxy-D-manno-octulosonate + Diphosphate in the cytosol. 3-deoxy-manno-octulosonate cytidylyltransferase (EC 2.7.7.38), encoded by ACINBC5_RS10710.
- CMP-3-deoxy-D-manno-octulosonate + KDO-lipid IV(A) ⇌ CMP + proton + KDO(2)-lipid IV(A) in the cytosol. 3-deoxy-D-manno-octulosonic acid transferase (EC 2.4.99.13), no gene assigned.
- Dodecanoyl-ACP (n-C12:0ACP) + KDO(2)-lipid IV(A) → acyl carrier protein + KDO(2)-lipid IV(A) with laurate in the cytosol. Endotoxin Synthesis (lauroyl transferase) (EC 2.3.1.-), encoded by ACINBC5_RS08955 or ACINBC5_RS0104950 or ACINBC5_RS16170.
- KDO(2)-lipid IV(A) with laurate + Myristoyl-ACP (n-C14:0ACP) → acyl carrier protein + KDO(2)-lipid (A) in the cytosol. Endotoxin Synthesis (myristoyl transferase) (EC 2.3.1.-), no gene assigned.
- ADP-L-glycero-D-manno-heptose + KDO(2)-lipid (A) → ADP + proton + heptosyl-kdo2-lipidA in the cytosol. heptosyltransferase I (LPS core synthesis) (EC 2.4.1.-), no gene assigned.
- ADP-L-glycero-D-manno-heptose + heptosyl-kdo2-lipidA → ADP + proton + heptosyl-heptosyl-kdo2-lipidA in the cytosol. heptosyltransferase II (LPS core synthesis) (EC 2.4.1.-), no gene assigned.
- ATP + heptosyl-heptosyl-kdo2-lipidA → ADP + proton + phospho-heptosyl-heptosyl-kdo2-lipidA in the cytosol. LPS heptose kinase I (LPS core synthesis) (EC 2.7.1.166), no gene assigned.
- ADP-L-glycero-D-manno-heptose + phospho-heptosyl-heptosyl-kdo2-lipidA → ADP + proton + heptosyl-phospho-heptosyl-heptosyl-kdo2-lipidA in the cytosol. heptosyltransferase III (LPS core synthesis) (EC 2.4.1.-), no gene assigned.
- ATP + heptosyl-phospho-heptosyl-heptosyl-kdo2-lipidA → ADP + proton + phospho-heptosyl-phospho-heptosyl-heptosyl-kdo2-lipidA in the cytosol. LPS heptose kinase II (LPS core synthesis) (EC 2.7.1.167), no gene assigned.
- CMP-3-deoxy-D-manno-octulosonate + phospho-heptosyl-phospho-heptosyl-heptosyl-kdo2-lipidA → CMP + proton + kdo-phospho-heptosyl-phospho-heptosyl-heptosyl-kdo2-lipidA in the cytosol. 3-deoxy-D-manno-octulosonic acid transferase III (LPS core biosynthesis) (EC 2.4.99.12), no gene assigned.
- dTDP-L-rhamnose + kdo-phospho-heptosyl-phospho-heptosyl-heptosyl-kdo2-lipidA → dTDP + proton + inner core oligosaccharide lipid A (E coli) in the cytosol. rhamnosyltransferase I (LPS core biosynthesis) (EC 2.4.1.-), no gene assigned.
- inner core oligosaccharide lipid A (E coli) + UDPglucose → glucosyl-inner core oligosaccharide lipid A + proton + UDP in the cytosol. glucosyltransferase I (LPS core synthesis) (EC 2.4.1.-), no gene assigned.
- glucosyl-inner core oligosaccharide lipid A + UDPglucose → galactosyl-glucosyl-inner core oligosaccharide lipid A + proton + UDP in the cytosol. galactosyltransferase I (LPS core synthesis) (EC 2.4.1.-), no gene assigned.
- galactosyl-glucosyl-inner core oligosaccharide lipid A + UDPglucose → glucosyl-galactosyl-glucosyl-inner core oligosaccharide lipid A + proton + UDP in the cytosol. glucosyltransferase II (LPS core synthesis) (EC 2.4.1.-), no gene assigned.
- glucosyl-galactosyl-glucosyl-inner core oligosaccharide lipid A + UDPglucose → glucosyl-glucosyl-galactosyl-glucosyl-inner core oligosaccharide lipid A + proton + UDP in the cytosol. glucosyltransferase III (LPS core synthesis) (EC 2.4.1.-), no gene assigned.
- ADP-L-glycero-D-manno-heptose + glucosyl-glucosyl-galactosyl-glucosyl-inner core oligosaccharide lipid A → ADP + core oligosaccharide lipid A + proton in the cytosol. heptosyltransferase IV (LPS core synthesis) (EC 2.4.1.56), no gene assigned.
- CMP-3-deoxy-D-manno-octulosonate + 2,3,23-Tetrakis(beta-hydroxymyristoyl)-D-glucosaminyl-1,6-beta-D-glucosamine 1,4-bisphosphate → CMP + proton + KDO-lipid IV(A) in the cytosol. 3-deoxy-D-manno-octulosonic acid transferase (EC 2.4.99.12), no gene assigned.
- Sedoheptulose 7-phosphate ⇌ D-Glycero-D-manno-heptose 7-phosphate in the cytosol. sedoheptulose 7-phosphate isomerase (reversible) (EC 5.3.1.-), no gene assigned.
- ATP + D-Glycero-D-manno-heptose 7-phosphate → ADP + D-Glycero-D-manno-heptose 1,7-bisphosphate + proton in the cytosol. D-glycero-D-manno-heptose 7-phosphate kinase (EC 2.7.1.167, 2.7.7.70), no gene assigned.
- D-Glycero-D-manno-heptose 1,7-bisphosphate + Water → D-Glycero-D-manno-heptose 1-phosphate + hydrogenphosphate in the cytosol. D-glycero-D-manno-heptose 1,7-bisphosphate phosphatase (EC 3.1.3.82, 3.1.3.83), no gene assigned.
- ATP + D-Glycero-D-manno-heptose 1-phosphate + proton → ADP-D-glycero-D-manno-heptose + Diphosphate in the cytosol. D-glycero-D-manno-hepose 1-phosphate adenyltransferase (EC 2.7.1.167, 2.7.7.70), no gene assigned.
- ADP-D-glycero-D-manno-heptose → ADP-L-glycero-D-manno-heptose in the cytosol. ADP-D-glycero-D-manno-heptose epimerase (EC 5.1.3.20), no gene assigned.
- dTDP-4-dehydro-6-deoxy-L-mannose(2-) + proton + Nicotinamide adenine dinucleotide phosphate - reduced ⇌ dTDP-L-rhamnose + Nicotinamide adenine dinucleotide phosphate in the cytosol. dTDP-4-dehydrorhamnose reductase, reversible (EC 1.1.1.133), no gene assigned.
- Water + UDP-3-O-(3-hydroxytetradecanoyl)-N-acetylglucosamine → Acetate + UDP-3-O-(3-hydroxytetradecanoyl)-D-glucosamine in the cytosol. UDP-3-O-acetylglucosamine deacetylase (EC 3.5.1.108), encoded by ACINBC5_RS0104700.
- (R)-3-Hydroxytetradecanoyl-[acyl-carrier protein] + UDP-3-O-(3-hydroxytetradecanoyl)-D-glucosamine → acyl carrier protein + proton + UDP-2,3-bis(3-hydroxytetradecanoyl)glucosamine in the cytosol. UDP-3-O-(3-hydroxymyristoyl)glucosamine acyltransferase (EC 2.3.1.191), encoded by ACINBC5_RS12785.
- 2,3-Bis(3-hydroxytetradecanoyl)-beta-D-glucosaminyl 1-phosphate + UDP-2,3-bis(3-hydroxytetradecanoyl)glucosamine → proton + Lipid A Disaccharide + UDP in the cytosol. Lipid A disaccaride synthase (EC 2.4.1.182), encoded by ACINBC5_RS11170.
- ATP + Lipid A Disaccharide → ADP + proton + 2,3,23-Tetrakis(beta-hydroxymyristoyl)-D-glucosaminyl-1,6-beta-D-glucosamine 1,4-bisphosphate in the cytosol. Tetraacyldisaccharide 4kinase (EC 2.7.1.130), encoded by ACINBC5_RS10705.
- Water + UDP-2,3-bis(3-hydroxytetradecanoyl)glucosamine → 2 proton + 2,3-Bis(3-hydroxytetradecanoyl)-beta-D-glucosaminyl 1-phosphate + UMP in the cytosol. UDP-sugar hydrolase (EC 3.6.1.45), encoded by ACINBC5_RS13415.